One subsystem of AGORA2 Salmonella enterica subsp enterica serovar Enteritidis str CDC 2010K 1882, a genome-scale metabolic model of Salmonella enterica subsp enterica serovar Enteritidis str CDC 2010K 1882, version 2.01: 4 reactions and 4 genes.

1. Adenine Phosphoribosyltransferase, EC 2.4.2.7, 2.4.2.8
   Adenine + 5-Phospho-alpha-D-ribose 1-diphosphate -> AMP + Diphosphate  (cytosol)
   Genes: SEEE1882_RS41365
   Rhea 16612; KEGG R00190; MetaNetX MNXR95482

2. Guanine Phosphoribosyltransferase, EC 2.4.2.22, 2.4.2.7, 2.4.2.8
   Guanine + 5-Phospho-alpha-D-ribose 1-diphosphate -> GMP + Diphosphate  (cytosol)
   Genes: SEEE1882_RS27320 or SEEE1882_RS40545
   Rhea 25427; KEGG R01229; MetaNetX MNXR100409

3. Hypoxanthine Phosphoribosyltransferase (Hypoxanthine), EC 2.4.2.8
   Hypoxanthine + 5-Phospho-alpha-D-ribose 1-diphosphate -> IMP + Diphosphate  (cytosol)
   Genes: SEEE1882_RS27320
   Rhea 17976; KEGG R01132; MetaNetX MNXR100752

4. uracil phosphoribosyltransferase, EC 2.4.2.9
   5-Phospho-alpha-D-ribose 1-diphosphate + uracil -> Diphosphate + UMP  (cytosol)
   Genes: SEEE1882_RS43005 and unknown gene
   KEGG R00966; MetaNetX MNXR105142

Genes: SEEE1882_RS41365, SEEE1882_RS27320, SEEE1882_RS40545, SEEE1882_RS43005

Subsystem: Nucleotide salvage pathway